One subsystem of AGORA2 Ruminococcaceae nov ERR1022313, a genome-scale metabolic model of Ruminococcaceae nov ERR1022313, version 2.01: 25 reactions and 54 genes.

1. alcohol dehydrogenase (ethanol), EC 1.1.1.1, 1.1.1.71
   Ethanol + Nicotinamide adenine dinucleotide <=> Acetaldehyde + proton + Nicotinamide adenine dinucleotide - reduced  (cytosol)
   Genes: ERR1022313.contigs.RAST.CDS.1981 or ERR1022313.contigs.RAST.CDS.2226 or ERR1022313.contigs.RAST.CDS.5559 or ERR1022313.contigs.RAST.CDS.5059 or ERR1022313.contigs.RAST.CDS.5012 or ERR1022313.contigs.RAST.CDS.5355 or ERR1022313.contigs.RAST.CDS.679

2. Aldehyde Dehydrogenase (Acetaldehyde, NAD), EC 1.2.1.3, 1.2.1.5
   Acetaldehyde + Water + Nicotinamide adenine dinucleotide => Acetate + 2 proton + Nicotinamide adenine dinucleotide - reduced  (cytosol)
   Genes: ERR1022313.contigs.RAST.CDS.600 or ERR1022313.contigs.RAST.CDS.1683

3. aldehyde dehydrogenase D glyceraldehyde NAD
   D-Glyceraldehyde + Water + Nicotinamide adenine dinucleotide => D-glycerate + 2 proton + Nicotinamide adenine dinucleotide - reduced  (cytosol)
   Genes: ERR1022313.contigs.RAST.CDS.1683 or ERR1022313.contigs.RAST.CDS.600

4. Enolase, EC 4.2.1.11
   D-Glycerate 2-phosphate <=> Water + Phosphoenolpyruvate  (cytosol)
   Genes: ERR1022313.contigs.RAST.CDS.5485 or ERR1022313.contigs.RAST.CDS.334

5. Pyruvate Kinase, EC 2.7.1.40
   ADP + proton + Phosphoenolpyruvate => ATP + Pyruvate  (cytosol)
   Genes: ERR1022313.contigs.RAST.CDS.5638 or ERR1022313.contigs.RAST.CDS.1223

6. L-Lactate Dehydrogenase, EC 1.1.1.27
   L-lactate + Nicotinamide adenine dinucleotide <=> proton + Nicotinamide adenine dinucleotide - reduced + Pyruvate  (cytosol)
   Genes: ERR1022313.contigs.RAST.CDS.3408

7. Pyruvate,phosphate dikinase., EC 2.7.9.1
   ATP + hydrogenphosphate + Pyruvate => AMP + proton + Phosphoenolpyruvate + Diphosphate  (cytosol)
   Genes: ERR1022313.contigs.RAST.CDS.2915 or ERR1022313.contigs.RAST.CDS.1482

8. fructose-1-phosphate kinase, EC 2.7.1.56
   ATP + D-Fructose 1-phosphate => ADP + D-Fructose 1,6-bisphosphate + proton  (cytosol)
   Genes: unknown gene and (ERR1022313.contigs.RAST.CDS.81 or ERR1022313.contigs.RAST.CDS.3634)

9. Fructose-Bisphosphate Aldolase, EC 4.1.2.13
   D-Fructose 1,6-bisphosphate <=> Dihydroxyacetone phosphate + Glyceraldehyde 3-phosphate  (cytosol)
   Genes: ERR1022313.contigs.RAST.CDS.5231 or ERR1022313.contigs.RAST.CDS.3372 or ERR1022313.contigs.RAST.CDS.4199 or ERR1022313.contigs.RAST.CDS.203

10. Triose-Phosphate Isomerase, EC 5.3.1.1
   Dihydroxyacetone phosphate <=> Glyceraldehyde 3-phosphate  (cytosol)
   Genes: ERR1022313.contigs.RAST.CDS.524 or ERR1022313.contigs.RAST.CDS.5390

11. Glyceraldehyde-3-Phosphate Dehydrogenase, EC 1.2.1.12, 1.2.1.59
   Glyceraldehyde 3-phosphate + Nicotinamide adenine dinucleotide + hydrogenphosphate <=> 3-Phospho-D-glyceroyl phosphate + proton + Nicotinamide adenine dinucleotide - reduced  (cytosol)
   Genes: ERR1022313.contigs.RAST.CDS.1199 or ERR1022313.contigs.RAST.CDS.518 or ERR1022313.contigs.RAST.CDS.3813

12. Phosphoglycerate Kinase, EC 2.7.2.3
   3-Phospho-D-glycerate + ATP <=> 3-Phospho-D-glyceroyl phosphate + ADP  (cytosol)
   Genes: ERR1022313.contigs.RAST.CDS.5391 or ERR1022313.contigs.RAST.CDS.526

13. Fructose-Bisphosphatase, EC 3.1.3.11
   D-Fructose 1,6-bisphosphate + Water => D-Fructose 6-phosphate + hydrogenphosphate  (cytosol)
   Genes: ERR1022313.contigs.RAST.CDS.3800 or ERR1022313.contigs.RAST.CDS.325 or ERR1022313.contigs.RAST.CDS.79

14. beta-D-Glucose 6-phosphate ketol-isomerase, EC 5.3.1.9
   beta-D-glucose 6-phosphate <=> D-Fructose 6-phosphate  (cytosol)
   Genes: ERR1022313.contigs.RAST.CDS.3591 or ERR1022313.contigs.RAST.CDS.4471 or ERR1022313.contigs.RAST.CDS.359

15. Phosphofructokinase, EC 2.7.1.11
   ATP + D-Fructose 6-phosphate => ADP + D-Fructose 1,6-bisphosphate + proton  (cytosol)
   Genes: ERR1022313.contigs.RAST.CDS.89 or ERR1022313.contigs.RAST.CDS.4254 or ERR1022313.contigs.RAST.CDS.4917 or ERR1022313.contigs.RAST.CDS.3846 or ERR1022313.contigs.RAST.CDS.2851 or ERR1022313.contigs.RAST.CDS.1673 or ERR1022313.contigs.RAST.CDS.2635

16. Glucose-6-Phosphate Isomerase, EC 5.3.1.9
   D-Glucose 6-phosphate <=> D-Fructose 6-phosphate  (cytosol)
   Genes: ERR1022313.contigs.RAST.CDS.3591 or ERR1022313.contigs.RAST.CDS.4471 or ERR1022313.contigs.RAST.CDS.359

17. aldose 1-epimerase (glucose), reversible, EC 5.1.3.3
   beta D-glucose <=> D-glucose  (cytosol)
   Genes: ERR1022313.contigs.RAST.CDS.4571

18. Hexokinase (D-Glucose:ATP), EC 2.7.1.1, 2.7.1.2
   ATP + D-glucose => ADP + D-Glucose 6-phosphate + proton  (cytosol)
   Genes: ERR1022313.contigs.RAST.CDS.3470 or ERR1022313.contigs.RAST.CDS.4283 or ERR1022313.contigs.RAST.CDS.3592

19. alpha-D-Glucose 6-phosphate ketol-isomerase, EC 5.3.1.9
   D-Glucose 6-phosphate <=> beta-D-glucose 6-phosphate  (cytosol)
   Genes: ERR1022313.contigs.RAST.CDS.359 or ERR1022313.contigs.RAST.CDS.4471 or ERR1022313.contigs.RAST.CDS.3591

20. glucose-1-phosphate adenylyltransferase, EC 2.7.7.27
   ATP + D-Glucose 1-phosphate + proton => ADP alpha-D-glucoside(2-) + Diphosphate  (cytosol)
   Genes: (ERR1022313.contigs.RAST.CDS.2790 or ERR1022313.contigs.RAST.CDS.4420) and (ERR1022313.contigs.RAST.CDS.4419 or ERR1022313.contigs.RAST.CDS.2789)

21. ATPD-glucose 6-phosphotransferase, EC 2.7.1.1
   ATP + beta D-glucose => ADP + beta-D-glucose 6-phosphate + proton  (cytosol)
   Genes: ERR1022313.contigs.RAST.CDS.3592 or ERR1022313.contigs.RAST.CDS.4283 or ERR1022313.contigs.RAST.CDS.3470

22. pyruvate dehydrogenase (dihydrolipoamide) reversible, EC 2.3.1.12
   S-Acetyldihydrolipoamide + Coenzyme A <=> Acetyl-CoA + dihydrolipoamide  (cytosol)
   Genes: ERR1022313.contigs.RAST.CDS.4744

23. Phosphoenolpyruvate Carboxykinase (GTP), EC 4.1.1.32
   GTP + Oxaloacetate => Carbon dioxide + GDP + Phosphoenolpyruvate  (cytosol)
   Genes: ERR1022313.contigs.RAST.CDS.3810

24. Phosphofructokinase, EC 2.7.1.11
   ATP + D-Tagatose 6-phosphate => ADP + proton + D-Tagatose 1,6-biphosphate  (cytosol)
   Genes: ((ERR1022313.contigs.RAST.CDS.3634 or ERR1022313.contigs.RAST.CDS.81) and unknown gene) or (ERR1022313.contigs.RAST.CDS.89 or ERR1022313.contigs.RAST.CDS.4254 or ERR1022313.contigs.RAST.CDS.4917 or ERR1022313.contigs.RAST.CDS.1673 or ERR1022313.contigs.RAST.CDS.2635 or ERR1022313.contigs.RAST.CDS.2851 or ERR1022313.contigs.RAST.CDS.3846)

25. Phosphoglycerate Mutase, EC 5.4.2.1, 5.4.2.11, 5.4.2.12
   D-Glycerate 2-phosphate <=> 3-Phospho-D-glycerate  (cytosol)
   Genes: ERR1022313.contigs.RAST.CDS.522 or ERR1022313.contigs.RAST.CDS.5389

Genes: ERR1022313.contigs.RAST.CDS.1981, ERR1022313.contigs.RAST.CDS.2226, ERR1022313.contigs.RAST.CDS.5559, ERR1022313.contigs.RAST.CDS.5059, ERR1022313.contigs.RAST.CDS.5012, ERR1022313.contigs.RAST.CDS.5355, ERR1022313.contigs.RAST.CDS.679, ERR1022313.contigs.RAST.CDS.600, ERR1022313.contigs.RAST.CDS.1683, ERR1022313.contigs.RAST.CDS.5485, ERR1022313.contigs.RAST.CDS.334, ERR1022313.contigs.RAST.CDS.5231, ERR1022313.contigs.RAST.CDS.3372, ERR1022313.contigs.RAST.CDS.4199, ERR1022313.contigs.RAST.CDS.203, ERR1022313.contigs.RAST.CDS.3800, ERR1022313.contigs.RAST.CDS.325, ERR1022313.contigs.RAST.CDS.79, ERR1022313.contigs.RAST.CDS.81, ERR1022313.contigs.RAST.CDS.3634, ERR1022313.contigs.RAST.CDS.359, ERR1022313.contigs.RAST.CDS.4471, ERR1022313.contigs.RAST.CDS.3591, ERR1022313.contigs.RAST.CDS.4571, ERR1022313.contigs.RAST.CDS.1199, ERR1022313.contigs.RAST.CDS.518, ERR1022313.contigs.RAST.CDS.3813, ERR1022313.contigs.RAST.CDS.2790, ERR1022313.contigs.RAST.CDS.4420, ERR1022313.contigs.RAST.CDS.4419, ERR1022313.contigs.RAST.CDS.2789, ERR1022313.contigs.RAST.CDS.3470, ERR1022313.contigs.RAST.CDS.4283, ERR1022313.contigs.RAST.CDS.3592, ERR1022313.contigs.RAST.CDS.3408, ERR1022313.contigs.RAST.CDS.4744, ERR1022313.contigs.RAST.CDS.3810, ERR1022313.contigs.RAST.CDS.89, ERR1022313.contigs.RAST.CDS.4254, ERR1022313.contigs.RAST.CDS.4917, ERR1022313.contigs.RAST.CDS.3846, ERR1022313.contigs.RAST.CDS.2851, ERR1022313.contigs.RAST.CDS.1673, ERR1022313.contigs.RAST.CDS.2635, ERR1022313.contigs.RAST.CDS.5391, ERR1022313.contigs.RAST.CDS.526, ERR1022313.contigs.RAST.CDS.522, ERR1022313.contigs.RAST.CDS.5389, ERR1022313.contigs.RAST.CDS.2915, ERR1022313.contigs.RAST.CDS.1482, ERR1022313.contigs.RAST.CDS.5638, ERR1022313.contigs.RAST.CDS.1223, ERR1022313.contigs.RAST.CDS.524, ERR1022313.contigs.RAST.CDS.5390

Subsystem: Glycolysis/gluconeogenesis